A KEGG organism pathway
Organism: Streptococcus pneumoniae P1031 (serotype 1) (Prokaryotes > Bacteria > Bacilli > Streptococcus)
Projected from a reference pathway through KEGG orthologs, so not all of it need apply to this organism.

Reaction sequence 1:
1. Ascorbate => L-Ascorbate 6-phosphate. Protein N(pi)-phospho-L-histidine + Ascorbate <=> Protein histidine + L-Ascorbate 6-phosphate (R07671, EC 2.7.1.194). Catalysed by ascorbate PTS system EIIA or EIIAB component: SPP_2072; ascorbate PTS system EIIB component: SPP_2186, SPP_2073; ascorbate PTS system EIIC component: SPP_2185, SPP_2074.
2. L-Ascorbate 6-phosphate => 3-Dehydro-L-gulonate 6-phosphate. L-Ascorbate 6-phosphate + H2O <=> 3-Dehydro-L-gulonate 6-phosphate (R07677, EC 3.1.1.-). Catalysed by L-ascorbate 6-phosphate lactonase: SPP_2067.
3. 3-Dehydro-L-gulonate 6-phosphate => L-Xylulose 5-phosphate. 3-Dehydro-L-gulonate 6-phosphate + H+ <=> L-Xylulose 5-phosphate + CO2 (R07125, EC 4.1.1.85). Catalysed by 3-dehydro-L-gulonate-6-phosphate decarboxylase: SPP_2071.
4. L-Xylulose 5-phosphate => L-Ribulose 5-phosphate. L-Ribulose 5-phosphate <=> L-Xylulose 5-phosphate (R03244, EC 5.1.3.22). Catalysed by L-ribulose-5-phosphate 3-epimerase: SPP_2070.
5. L-Ribulose 5-phosphate <=> D-Xylulose 5-phosphate (R05850, EC 5.1.3.4). Catalysed by L-ribulose-5-phosphate 4-epimerase: SPP_2069.

Reaction sequence 2:
1. UDP-glucose => UDP-glucuronate. UDP-glucose + H2O + 2 NAD+ <=> UDP-glucuronate + 2 NADH + 2 H+ (R00286, EC 1.1.1.22). Catalysed by UDPglucose 6-dehydrogenase: SPP_0210, SPP_0393.
2. UDP-glucuronate <=> UDP-D-galacturonate (R01385, EC 5.1.3.6). Catalysed by UDP-glucuronate 4-epimerase: SPP_0392.

The pathway described above: Ascorbate and aldarate metabolism - Streptococcus pneumoniae P1031 (serotype 1)
KEGG pathway spp00053
Class: Metabolism > Carbohydrate metabolism

Modules complete in this genome:
Ascorbate degradation, ascorbate => D-xylulose-5P (M00550)
UDP-GlcA/GalA biosynthesis, UDP-Glc => UDP-GlcA => UDP-GalA (M00999)
